Galactose metabolism in Lacticaseibacillus paracasei subsp. paracasei Lpp125
Subsystem of Lactobacillus paracasei subsp. paracasei Lpp125 (Tjmoutinho/Lactobacillus), a genome-scale metabolic model of Lacticaseibacillus paracasei subsp. paracasei Lpp125. It holds 15 reactions and 21 genes.
The model file names no subsystems; reactions are grouped by the subsystem or pathway that their identifiers have in BiGG, VMH, KEGG or MetaCyc, so a group may be only a fragment of its pathway.

- UDP-glucose <-> UDP-galactose in the cytosol. UDPglucose 4-epimerase (EC 5.1.3.2), encoded by 1256216_._3_._peg_._1792 or 1256216_._3_._peg_._224.
- UTP + D-Galactose 1-phosphate <-> PPi + UDP-galactose in the cytosol. UTP:alpha-D-galactose-1-phosphate uridylyltransferase (EC 2.7.7.10), encoded by 1256216_._3_._peg_._1793.
- H2O + Stachyose -> Galactose + Melitose in the cytosol. a-galactosidase (stachyose) (EC 3.2.1.22), encoded by 1256216_._3_._peg_._2350 or 1256216_._3_._peg_._2779.
- H2O + Melibiose <-> D-Glucose + Galactose in the cytosol. melibiose galactohydrolase (EC 3.2.1.22), encoded by 1256216_._3_._peg_._2350 or 1256216_._3_._peg_._2779.
- ATP + Galactose <-> ADP + H+ + D-Galactose 1-phosphate in the cytosol. ATP:D-galactose 1-phosphotransferase (EC 2.7.1.6), encoded by 1256216_._3_._peg_._1791.
- H2O + Melitose -> Sucrose + Galactose in the cytosol. Raffinose galactohydrolase (EC 3.2.1.22), encoded by 1256216_._3_._peg_._2350 or 1256216_._3_._peg_._2779.
- H2O + Sucrose -> D-Glucose + D-Fructose in the cytosol. sucrose glucohydrolase (EC 3.2.1.10, 3.2.1.20, 3.2.1.48), encoded by 1256216_._3_._peg_._111 or (1256216_._3_._peg_._303 or 1256216_._3_._peg_._650).
- H2O + Lactose-6-phosphate -> beta-D-Glucose + 6-Phospho-D-galactose in the cytosol. Lactose 6-phosphate 6-phosphogalactohydrolase (EC 3.2.1.85), encoded by 1256216_._3_._peg_._2931.
- 6-Phospho-D-galactose <-> D-Tagatose 6-phosphate in the cytosol. D-Galactose 6-phosphate ketol-isomerase (EC 5.3.1.26), encoded by 1256216_._3_._peg_._1806 or 1256216_._3_._peg_._1805.
- UTP + D-Tagatose 6-phosphate <-> UDP + H+ + D-Tagatose 1,6-biphosphate in the cytosol. UTP:D-Tagatose 6-phosphate 1-phosphotransferase (EC 2.7.1.11), encoded by 1256216_._3_._peg_._1967.
- CTP + D-Tagatose 6-phosphate <-> H+ + CDP + D-Tagatose 1,6-biphosphate in the cytosol. CTP:D-Tagatose 6-phosphate 1-phosphotransferase (EC 2.7.1.11), encoded by 1256216_._3_._peg_._1967.
- ATP + D-Tagatose 6-phosphate <-> ADP + H+ + D-Tagatose 1,6-biphosphate in the cytosol. ATP:D-tagatose-6-phosphate 1-phosphotransferase (EC 2.7.1.11, 2.7.1.144, 2.7.1.56), encoded by ((1256216_._3_._peg_._1803 or 1256216_._3_._peg_._2629) and 1256216_._3_._peg_._1600) or 1256216_._3_._peg_._506 or 1256216_._3_._peg_._1967 or 1256216_._3_._peg_._1791.
- ITP + D-Tagatose 6-phosphate <-> H+ + IDP + D-Tagatose 1,6-biphosphate in the cytosol. ITP:D-Tagatose 6-phosphate 1-phosphotransferase (EC 2.7.1.11), encoded by 1256216_._3_._peg_._1967.
- D-Tagatose 1,6-biphosphate <-> Glycerone-phosphate + Glyceraldehyde3-phosphate in the cytosol. D-tagatose 1,6-bisphosphate D-glyceraldehyde-3-phosphate-lyase (glycerone-phosphate-forming) (EC 4.1.2.40), encoded by 1256216_._3_._peg_._1804 or 1256216_._3_._peg_._636 or 1256216_._3_._peg_._641 or 1256216_._3_._peg_._67.
- H2O + Manninotriose -> Galactose + Melibiose in the cytosol. rxn03838 (EC 3.2.1.22), encoded by 1256216_._3_._peg_._2350 or 1256216_._3_._peg_._2779.

Genes: 1256216_._3_._peg_._1967, 1256216_._3_._peg_._1803, 1256216_._3_._peg_._2629, 1256216_._3_._peg_._1600, 1256216_._3_._peg_._506, 1256216_._3_._peg_._1791, 1256216_._3_._peg_._1792, 1256216_._3_._peg_._224, 1256216_._3_._peg_._1804, 1256216_._3_._peg_._636, 1256216_._3_._peg_._641, 1256216_._3_._peg_._67, 1256216_._3_._peg_._111, 1256216_._3_._peg_._303, 1256216_._3_._peg_._650, 1256216_._3_._peg_._1806, 1256216_._3_._peg_._1805, 1256216_._3_._peg_._2350, 1256216_._3_._peg_._2779, 1256216_._3_._peg_._1793, 1256216_._3_._peg_._2931